One subsystem of AGORA2 Klebsiella pneumoniae UHKPC23, a genome-scale metabolic model of Klebsiella pneumoniae UHKPC23, version 2.01: 68 reactions and 58 genes.
Reactions are grouped by the subsystem they have in other AGORA2 strains.

1. Atrazine: acetone transferase
   2 Atrazine + O2 <-> 2 Acetone + 2 Deisopropylatrazine  (cytoplasm)
   Genes: WP_004151219.1

2. Deethylatrazine monooxygenase
   2 Deethylatrazine + O2 <-> 2 Acetone + 2 Deisopropyldeethylatrazine  (cytoplasm)
   Genes: WP_004151219.1

3. Deisopropylatrazine monooxygenase
   2 Deisopropylatrazine + O2 <-> 2 Acetaldehyde + 2 Deisopropyldeethylatrazine  (cytoplasm)
   Genes: WP_004151219.1

4. Atrazine: Deethylatrazine methyltransferase
   2 Atrazine + O2 <-> 2 Acetaldehyde + 2 Deethylatrazine  (cytoplasm)
   Genes: WP_004151219.1

5. fluoroacetaldehyde:L-threonine aldehydetransferase
   Fluoroacetaldehyde + L-threonine <-> 4-Fluoro-L-threonine + Acetaldehyde  (cytoplasm)
   Genes: WP_004149616.1

6. alcophosphamide:NAD+ oxidoreductase
   Aldophosphamide + H+ + NADH <-> Alcophosphamide + NAD+  (cytoplasm)
   Genes: HK30_RS07615 or WP_002886990.1 or WP_002901714.1 or WP_004151585.1 or HK30_RS0127165 or WP_002901258.1 or HK30_RS15690 or HK30_RS14435 or HK30_RS05640 or WP_004151427.1 or HK30_RS15580 or WP_004151164.1 or WP_002904422.1 or HK30_RS08795

7. 2-carboxybenzaldehyde dehydrogenase
   H2O + NAD+ + o-Formylbenzoic acid <-> 2 H+ + NADH + Phthalate  (cytoplasm)
   Genes: HK30_RS12615 or WP_004884666.1 or WP_002913227.1 or WP_002920570.1 or HK30_RS16505

8. 2-Hydroxy-6-oxo-6-(2-carboxyphenyl)-hexa-2,4-dienoate hydrolase
   2-Hydroxy-6-oxo-6-(2-carboxyphenyl)-hexa-2,4-dienoate + H2O <-> H+ + 2-Oxopent-4-enoate + Phthalate  (cytoplasm)
   Genes: HK30_RS00825

9. 2-Hydroxy-6-oxo-(2-aminophenyl)-hexa-2,4-dienoate benzoylhydrolase
   2-Hydroxy-6-oxo-(2-aminophenyl)-hexa-2,4-dienoate + H2O <-> anthranilate + H+ + 2-Oxopent-4-enoate  (cytoplasm)
   Genes: HK30_RS00825

10. 2-Hydroxy-6-oxo-octa-2,4-dienoate acylhydrolase
   2-Hydroxy-6-oxo-octa-2,4-dienoate + H2O <-> H+ + 2-Oxopent-4-enoate + Propionate  (cytoplasm)
   Genes: HK30_RS00825

11. Cyclohexylamine:oxygen oxidoreductase (deaminating)
   Cyclohexylamine + H2O + O2 -> Cyclohexanone + Hydrogen peroxide + Ammonium  (cytoplasm)
   Genes: WP_004152217.1 or WP_002914076.1 or HK30_RS03090

12. (1-Hydroxycyclohexan-1-yl)acetyl-CoA cyclohexanone-lyase
   (1-Hydroxycyclohexan-1-yl)acetyl-CoA <-> Acetyl-CoA + Cyclohexanone + H+  (cytoplasm)
   Genes: WP_004151836.1 or HK30_RS06065

13. Cyclohexane Reductase (NADH)
   Cyclohexane + H+ + NADH + O2 -> Cyclohexanol + H2O + NAD+  (cytoplasm)
   Genes: WP_004151219.1

14. Chlorobenzene Reductase
   H+ + Monochlorobenzene + NADH + O2 -> 3-Chloro-cis-1,2-dihydroxycyclohexa-3,5-diene + NAD+  (cytoplasm)
   Genes: HK30_RS21450

15. cis-3-Chloro-2-propene-1-ol:NAD+ oxidoreductase
   cis-3-Chloro-2-propene-1-ol + NAD+ <-> cis-3-Chloroallyl aldehyde + H+ + NADH  (cytoplasm)
   Genes: WP_002904422.1 or HK30_RS08795 or WP_004151427.1 or HK30_RS15580 or WP_004151164.1 or WP_002901258.1 or HK30_RS15690 or HK30_RS14435 or HK30_RS05640 or HK30_RS07615 or WP_002901714.1 or WP_002886990.1 or HK30_RS0127165 or WP_004151585.1

16. Cephalosporin-C acetylhdrolase
   Cephalosporin C + H2O <-> Acetate + Deacetylcephalosporin C + H+  (cytoplasm)
   Genes: WP_002883417.1

17. 9H-carbazole,NADH:oxygen oxidoreductase (2,3-hydroxylating)
   Carbazole + H+ + NADH + O2 -> 2-Aminobiphenyl-2,3-diol + NAD+  (cytoplasm)
   Genes: HK30_RS21450

18. Dibenzo-p-dioxin Reductase
   Dibenzo-p-dioxin + NADH + O2 -> NAD+ + 2,2,3-Trihydroxydiphenylether  (cytoplasm)
   Genes: HK30_RS21450

19. Malonyl-CoA:3,4-dichloroaniline N-malonyltransferase
   3,4-Dichloroaniline + Malonyl-CoA <-> N-(3,4-Dichlorophenyl)-malonamate + CoA  (cytoplasm)
   Genes: WP_002906551.1 or HK30_RS07770

20. 1,4-Dichlorobenzene Reductase
   1,4-Dichlorobenzene + H+ + NADH + O2 -> 3,6-Dichloro-cis-1,2-dihydroxycyclohexa-3,5-diene + NAD+  (cytoplasm)
   Genes: HK30_RS21450

21. Dichloromethane chloride-lyase (chloride-hydrolysing)
   Dichloromethane + H2O <-> 2 Hydrochloric Acid + formaldehyde  (cytoplasm)
   Genes: WP_002883383.1 or HK30_RS07220 or HK30_RS17735

22. formaldehyde:NAD+ oxidoreductase (mycothiol-formylating)
   formaldehyde + Mycothiol + NAD+ <-> H+ + NADH + S-Formylmycothiol  (cytoplasm)
   Genes: HK30_RS12615 or WP_002913227.1 or HK30_RS16505 or WP_002920570.1 or WP_004884666.1

23. 5,6-dihydro-5-fluorouracil amidohydrolase
   5,6-Dihydro-5-fluorouracil + H2O <-> alpha-Fluoro-beta-ureidopropionic acid + H+  (cytoplasm)
   Genes: HK30_RS02995 or HK30_RS02415 or HK30_RS09360

24. Dibenzofuran Reductase
   Dibenzofuran + H+ + NADH + O2 -> NAD+ + 2,2,3-Trihydroxybiphenyl  (cytoplasm)
   Genes: HK30_RS21450

25. 5-deoxy-5-fluorocytidine aminohydrolase
   5-Deoxy-5-fluorocytidine + H2O + H+ <-> 5-Deoxy-5-fluorouridine + Ammonium  (cytoplasm)
   Genes: HK30_RS04760

26. 2,5-Dioxopiperazine amidohydrolase
   2,5-Dioxopiperazine + H2O <-> Glycylglycine  (cytoplasm)
   Genes: WP_002904788.1

27. Ethylbenzene Reductase
   Ethylbenzene + H+ + NADH + O2 -> cis-1,2-Dihydro-3-ethylcatechol + NAD+  (cytoplasm)
   Genes: HK30_RS21450

28. Fluorobenzene Reductase: NADPH
   Fluorobenzene + H+ + NADH + O2 -> 1-Fluorocyclohexadiene-cis,cis-1,2-diol + NAD+  (cytoplasm)
   Genes: HK30_RS21450

29. Fluorobenzene Reductase: NADH
   Fluorobenzene + H+ + NADH + O2 -> 4-Fluorocyclohexadiene-cis,cis-1,2-diol + NAD+  (cytoplasm)
   Genes: HK30_RS21450

30. 4-formylbenzenesulfonate:NAD+ oxidoreductase
   4-Sulfobenzaldehyde + H2O + NAD+ <-> 4-Sulfobenzoate + 2 H+ + NADH  (cytoplasm)
   Genes: WP_004151217.1

31. ATP:5-fluorodeoxyuridine 5-phosphotransferase
   5-Fluorodeoxyuridine + ATP <-> 5-Fluorodeoxyuridine monophosphate + ADP  (cytoplasm)
   Genes: WP_002915158.1

32. fluorene,NADH:oxygen oxidoreductase
   Diphenylenemethane + H+ + NADH + O2 -> Diphenylene carbinol + H2O + NAD+  (cytoplasm)
   Genes: HK30_RS21450

33. ATP:5-fluorouridine 5-phosphotransferase
   5-Fluorouridine + ATP <-> 5-Fluorouridine monophosphate + ADP  (cytoplasm)
   Genes: HK30_RS10900 or WP_004197968.1

34. 5-fluorouridine monophosphate:diphosphate phospho-alpha-D-ribosyl-transferase
   5-Fluorouracil + H+ + 5-Phospho-alpha-D-ribose 1-diphosphate <-> 5-Fluorouridine monophosphate + Diphosphate  (cytoplasm)
   Genes: WP_002913213.1 or HK30_RS00390

35. ATP:guanidinoethyyl-methyl-phosphate phosphotransferase
   ATP + Guanidinoethyl methyl phosphate <-> ADP + H+ + N-Phosphoguanidinoethyl methyl phosphate  (cytoplasm)
   Genes: HK30_RS13930

36. 4-Hydroxybenzoylformate carboxy-lyase
   4-Hydroxybenzoylformate + H+ <-> 4-Hydroxybenzaldehyde (iJN746) + CO2  (cytoplasm)
   Genes: HK30_RS05320 or HK30_RS21460

37. Trichloroethanol:NAD+ Oxidoreductase, EC 1.1.1.1
   Chloral Hydrate + H+ + NADH -> Trichloroethanol + H2O + NAD+  (cytoplasm)
   Genes: WP_004151164.1 or WP_004151427.1 or HK30_RS15580 or HK30_RS08795 or WP_002904422.1 or HK30_RS0127165 or WP_004151585.1 or HK30_RS07615 or WP_002901714.1 or WP_002886990.1 or HK30_RS14435 or HK30_RS15690 or HK30_RS05640 or WP_002901258.1

38. 4-Hydroxymethylsalicylaldehyde: NAD+ Oxidoreductase
   2-Hydroxy-4-hydroxymethyl-benzaldehyde + H2O + NAD+ <-> 4-Hydroxymethylsalicylate + 2 H+ + NADH  (cytoplasm)
   Genes: WP_002913227.1 or WP_002920570.1 or HK30_RS16505 or WP_004884666.1 or HK30_RS12615

39. 1-Hydroxy-2-naphthaldehyde: NAD+ Oxidoreductase
   1-Hydroxy-2-naphthaldehyde + H2O + NAD+ <-> 1-Hydroxy-2-naphthoate + 2 H+ + NADH  (cytoplasm)
   Genes: WP_002913227.1 or WP_002920570.1 or HK30_RS16505 or WP_004884666.1 or HK30_RS12615

40. 2-hydroxy-6-oxocyclohexane-1-carbonyl-CoA hydrolase (decyclizing)
   6-Oxo-2-hydroxycyclohexane-1-carboxyl-CoA + H2O <-> 3-Hydroxypimelyl-CoA + H+  (cytoplasm)
   Genes: HK30_RS02550 or WP_004151123.1

41. 6-oxocyclohex-1-ene-1-carbonyl-CoA hydrolase (decyclizing)
   6-Ketoxycyclohex-1-ene-1-carboxyl-CoA + 2 H2O <-> 3-Hydroxypimelyl-CoA + H+  (cytoplasm)
   Genes: HK30_RS00825

42. 4-hydroxy-5-phenyltetrahydro-1,3-oxazin-2-one:NAD+ oxidoreductase
   4-Hydroxy-5-phenyltetrahydro-1,3-oxazin-2-one + NAD+ <-> 5-Phenyl-1,3-oxazinane-2,4-dione + H+ + NADH  (cytoplasm)
   Genes: WP_002901258.1 or HK30_RS05640 or HK30_RS15690 or HK30_RS14435 or WP_002901714.1 or WP_002886990.1 or HK30_RS07615 or HK30_RS0127165 or WP_004151585.1 or WP_002904422.1 or HK30_RS08795 or HK30_RS15580 or WP_004151427.1 or WP_004151164.1

43. 3-Isopropylbut-3-enoyl-CoA thioesterase
   3-Isopropylbut-3-enoyl-CoA + H2O <-> 3-Isopropylbut-3-enoic acid + CoA + 2 H+  (cytoplasm)
   Genes: HK30_RS02550 or WP_004151123.1

44. 4-isopropylbenzoate:oxygen 2,3-oxidoreductase
   H+ + NADH + O2 + p-Cumate -> cis-2,3-Dihydroxy-2,3-dihydro-p-cumate + NAD+  (cytoplasm)
   Genes: HK30_RS21450

45. 4-Isopropenyl-2-oxy-cyclohexanecarboxyl-CoA Hydrolase
   4-Isopropenyl-2-ketocyclohexane-1-carboxyl-CoA + H2O <-> 3-Isopropenylpimelyl-CoA + H+  (cytoplasm)
   Genes: HK30_RS00825

46. 2-Ketocyclohexane-1-carboxyl-CoA Hydrolase
   2-Oxocyclohexane-1-carbonyl-CoA + H2O <-> 2 H+ + Pimeloyl-CoA  (cytoplasm)
   Genes: WP_004151123.1 or HK30_RS02550

47. ATP:5-methyldeoxycytidine-5-phosphate phosphotransferase
   ATP + Deoxy-5-methylcytidylate <-> 5-Methyldeoxycytidine diphosphate + ADP  (cytoplasm)
   Genes: WP_002889306.1

48. 3-Methylsalicylaldehyde: NAD+ Oxidoreductase
   H2O + 2-Hydroxy-3-methylbenzaldehyde + NAD+ <-> 3-Methylsalicylate + 2 H+ + NADH  (cytoplasm)
   Genes: HK30_RS12615 or WP_002920570.1 or WP_002913227.1 or HK30_RS16505 or WP_004884666.1

49. narbomycin,reduced ferredoxin:oxygen oxidoreductase (pikromycin-forming)
   H+ + NADPH + Narbomycin + O2 -> H2O + NADP+ + Pikromycin  (cytoplasm)
   Genes: WP_004151384.1

50. 1-Naphthaldehyde: NAD+ Oxidoreductase
   1-Naphthaldehyde + H2O + NAD+ <-> alpha-Naphthoic acid + 2 H+ + NADH  (cytoplasm)
   Genes: WP_002913227.1 or HK30_RS16505 or WP_002920570.1 or WP_004884666.1 or HK30_RS12615

51. 1-Naphthoate Reductase
   alpha-Naphthoic acid + H+ + NADH + O2 -> cis-1,2-Dihydroxy-1,2-dihydro-8-carboxynaphthalene + NAD+  (cytoplasm)
   Genes: HK30_RS21450

52. 2-Naphthaldehyde: NAD+ Oxidoreductase
   2-Naphthaldehyde + H2O + NAD+ <-> beta-Naphthoic acid + 2 H+ + NADH  (cytoplasm)
   Genes: HK30_RS12615 or WP_002913227.1 or HK30_RS16505 or WP_002920570.1 or WP_004884666.1

53. 6-Oxo-2-hydroxy-7-(4-chlorophenyl)-3,8,8-trichloroocta-2E,4E,7E-trienoate hydrolase
   6-Oxo-2-hydroxy-7-(4-chlorophenyl)-3,8,8-trichloroocta-2E,4E,7E- trienoate + H2O <-> 2-(4-Chlorophenyl)-3,3-dichloropropenoate + H+ + 2-Hydroxy-3-chloropenta-2,4-dienoate  (cytoplasm)
   Genes: HK30_RS00825

54. o-Toluate Reductase
   2-Methylbenzoic acid + H+ + NADH + O2 -> 1,2-Dihydroxy-6-methylcyclohexa-3,5-dienecarboxylate + NAD+  (cytoplasm)
   Genes: HK30_RS21450

55. Penicillin hydrolase
   H2O + Penicillin <-> H+ + Penicilloic acid  (cytoplasm)
   Genes: HK30_RS09360 or HK30_RS02995 or HK30_RS02415

56. Penicillin G Hydrolase
   H2O + Penicillin G -> Benzylpenicilloic acid + H+  (cytoplasm)
   Genes: HK30_RS09360 or HK30_RS02995 or HK30_RS02415

57. Paraoxon Hydrolase
   H2O + Paraoxon <-> 4-nitrophenolate + Diethylphosphoric acid + H+  (cytoplasm)
   Genes: WP_002923203.1 or HK30_RS19980

58. Parathion Hydrolase
   H2O + Parathion <-> 4-nitrophenolate + Diethylthiophosphoric acid + H+  (cytoplasm)
   Genes: HK30_RS19980 or WP_002923203.1

59. 2-phenyl-1,3-propanediol monocarbamate:NAD+ oxidoreductase
   2-Phenyl-1,3-propanediol monocarbamate + NAD+ <-> 3-Carbamoyl-2-phenylpropionaldehyde + H+ + NADH  (cytoplasm)
   Genes: WP_004151427.1 or HK30_RS15580 or WP_004151164.1 or WP_002904422.1 or HK30_RS08795 or HK30_RS07615 or WP_002901714.1 or WP_002886990.1 or HK30_RS0127165 or WP_004151585.1 or WP_002901258.1 or HK30_RS15690 or HK30_RS14435 or HK30_RS05640

60. Styrene-oxide isomerase
   Styrene oxide <-> phenylacetaldehyde  (cytoplasm)
   Genes: WP_002915711.1

61. Styrene Reductase
   H+ + NADH + O2 + Styrene -> NAD+ + Styrene cis-glycol  (cytoplasm)
   Genes: HK30_RS21450

62. 1,2,4-Trichlorobenzene Reductase
   H+ + NADH + O2 + Trichlorobenzene A -> NAD+ + 3,4,6-Trichloro-cis-1,2-dihydroxycyclohexa-3,5-diene  (cytoplasm)
   Genes: HK30_RS21450

63. trans-3-Chloro-2-propene-1-ol:NAD+ oxidoreductase
   NAD+ + trans-3-Chloro-2-propene-1-ol <-> H+ + NADH + trans-3-Chloroallyl aldehyde  (cytoplasm)
   Genes: WP_004151427.1 or HK30_RS15580 or WP_004151164.1 or WP_002904422.1 or HK30_RS08795 or HK30_RS07615 or WP_002901714.1 or WP_002886990.1 or WP_004151585.1 or HK30_RS0127165 or WP_002901258.1 or HK30_RS15690 or HK30_RS14435 or HK30_RS05640

64. toluene, ferredoxin:oxygen oxidoreductase
   Hydroxymethylbenzene|Phenylcarbinol|Phenylmethanol|Benzenemethanol|alpha-Hydroxytoluene|Benzyl alcohol + Oxidized ferredoxin + H2O <-> Reduced ferredoxin + O2 + Toluene  (cytoplasm)
   Genes: WP_004151219.1

65. 6-thioinosine 5-monophosphate:NAD+ oxidoreductase
   6-Thioinosine 5-monophosphate + H2O + NAD+ <-> 6-Thioxanthine 5-monophosphate + H+ + NADH  (cytoplasm)
   Genes: WP_004151980.1

66. toluene-4-sulfonate,NADH:oxygen oxidoreductase (3,4-hydroxylating, sulfite-forming)
   NADH + O2 + Toluene-4-sulfonate -> 4-Methylcatechol + NAD+ + Sulfite  (cytoplasm)
   Genes: HK30_RS21450

67. Toluate Reductase
   H+ + NADPH + O2 + Toluate -> cis-1,2-Dihydroxy-4-methylcyclohexa-3,5-diene-1-carboxylate + NADP+  (cytoplasm)
   Genes: HK30_RS21450

68. ATP:viomycin O-phosphotransferase
   ATP + Viomycin <-> ADP + H+ + O-Phosphoviomycin  (cytoplasm)
   Genes: WP_002884819.1 or HK30_RS15430

Subsystem: Xenobiotics metabolism